One subsystem of B_producta (DriesClose/Validation-PaRMMoSaHN), a genome-scale metabolic model of an organism or community that the file does not name: 6 reactions and 3 genes.

1. Acetyl-CoA:acetyl-CoA C-acetyltransferase, EC 2.3.1.16, 2.3.1.9
   2 Acetyl-CoA <-> CoA + Acetoacetyl-CoA  (cytosol)
   Genes: OCPOBL_18985
   KEGG R00238; MetaNetX MNXR95194

2. acetyl-CoA:acetoacetyl-CoA C-acetyltransferase (thioester-hydrolysing, carboxymethyl-forming), EC 2.3.3.10, 4.1.3.5
   H2O + Acetyl-CoA + Acetoacetyl-CoA -> H+ + CoA + HMG-CoA  (cytosol)
   Genes: OCPOBL_08945
   KEGG R01978; MetaNetX MNXR107257

3. Isopentenyl-diphosphate delta3-delta2-isomerase, EC 5.3.3.2
   Isopentenyldiphosphate <-> DMAPP  (cytosol)
   KEGG R01123; MetaNetX MNXR100796

4. butanoyl-CoA:acetyl-CoA C-butanoyltransferase, EC 2.3.1.9, 2.3.1.16
   Acetyl-CoA + Butyryl-CoA <-> CoA + 3-Oxohexanoyl-CoA  (cytosol)
   Genes: OCPOBL_18985
   KEGG R01177; MetaNetX MNXR95196

5. phosphomevalonate decarboxylase, EC 4.1.1.99
   ATP + 5-phosphomevalonate -> Phosphate + CO2 + ADP + Isopentenyl phosphate  (cytosol)
   Genes: OCPOBL_05600

6. Isopentenyl phosphate isomerase, EC 5.3.3.2
   Isopentenyl phosphate <-> DMAP  (cytosol)

Genes: OCPOBL_18985, OCPOBL_08945, OCPOBL_05600

Subsystem: mevalonate pathway II (archaea)